One subsystem of Model Exported from COBRA Toolbox (gibbslab/GSMs), a genome-scale metabolic model of an organism or community that the file does not name: 45 reactions and 52 genes.
The model file names no subsystems; reactions are grouped by the subsystem or pathway that their identifiers have in BiGG, VMH, KEGG or MetaCyc, so a group may be only a fragment of its pathway.

1. L-Tyrosine:2-oxoglutarate aminotransferase
   2_Oxoglutarate + L_Tyrosine <=> L_Glutamate + 3_(4_Hydroxyphenyl)pyruvate  (cytosol)
   Genes: 102605614 or (102586777 and 102590152 and 102578536 and 102584172 and 102594104 and 102586039 and 102606206) or 102597587 or (102579446 and 102589321) or (102591539 and 102605189) or 102601259

2. 4-Hydroxyphenylpyruvate:oxygen oxidoreductase
   Oxygen + 3_(4_Hydroxyphenyl)pyruvate => CO2 + Homogentisate  (cytosol)
   Genes: 102595018 and 102584109

3. rxn07331
   Phytyl diphosphate + Homogentisate => Diphosphate + CO2 + 2_Methyl_6_phytylquinol  (cytosol)
   Genes: 102582366 and 102585030

4. rxn07334
   2_Methyl_6_phytylquinol => delta_Tocopherol  (cytosol)
   Genes: 102577462

5. rxn07335
   S_Adenosyl_L_methionine + delta_Tocopherol => S_Adenosyl_L_homocysteine + beta_Tocopherol  (cytosol)
   Genes: 102577815

6. rxn03391
   S_Adenosyl_L_methionine + 2_Hexaprenyl_6_methoxy_1,4_benzoquinone <=> S_Adenosyl_L_homocysteine + 2_Hexaprenyl_3_methyl_6_methoxy_1,4_benzoquinone  (cytosol)
   Genes: 102584991

7. R04990
   S_Adenosyl_L_methionine + 2_Octaprenyl_6_methoxy_1,4_benzoquinone <=> S_Adenosyl_L_homocysteine + 2_Octaprenyl_3_methyl_6_methoxy_1,4_benzoquinone  (cytosol)
   Genes: 102585507

8. 2-hexaprenyl-3-methyl-5-hydroxy-6-methoxy-1,4-benzoquinone methyltransferase, mitochondrial
   S_Adenosyl_L_methionine + 2_Hexaprenyl_3_methyl_5_hydroxy_6_methoxy_1,4_benzoquinone <=> S_Adenosyl_L_homocysteine + Ubiquinone_6  (cytosol)
   Genes: 102594881

9. S-adenosyl-L-methionine:3-hexaprenyl-4,5-dihydroxylate
   S_Adenosyl_L_methionine + 3_Hexaprenyl_4,5_dihydroxybenzoate <=> H+ + S_Adenosyl_L_homocysteine + 3_Hexaprenyl_4_hydroxy_5_methoxybenzoate  (cytosol)
   Genes: 102594881

10. S-adenosyl-L-methionine:2-nonaprenyl-3-methyl-5-hydroxy-6-methoxy-
   S_Adenosyl_L_methionine + 3_Demethylubiquinone_9 <=> S_Adenosyl_L_homocysteine + Ubiquinone_9  (cytosol)
   Genes: 102594881

11. S-adenosyl-L-methione:demethylmenaquinol methyltransferase
   S_Adenosyl_L_methionine + Demethylmenaquinol <=> S_Adenosyl_L_homocysteine + Menaquinol  (cytosol)
   Genes: 102585507

12. rxn11156
   NADH + H+ + Menaquinone <=> NAD+ + Menaquinol  (cytosol)
   Genes: 102585783 and 102579633 and 102587173 and 102601409 and 102602407 and 102596872 and 102598041

13. rxn07332
   S_Adenosyl_L_methionine + 2_Methyl_6_phytylquinol => S_Adenosyl_L_homocysteine + 2,3_Dimethyl_5_phytylquinol  (cytosol)
   Genes: 102604412 and 102592709

14. rxn07333
   2,3_Dimethyl_5_phytylquinol => gamma_Tocopherol  (cytosol)
   Genes: 102577462

15. S-adenosyl-L-methionine:gamma-tocopherol 5-O-methyltransferase
   S_Adenosyl_L_methionine + gamma_Tocopherol => S_Adenosyl_L_homocysteine + alpha_Tocopherol  (cytosol)
   Genes: 102577815

16. all-trans-nonaprenyl-diphosphate:homogentisate nonaprenyltransferase(decarboxylating)
   all_trans_Nonaprenyl diphosphate + Homogentisate => Diphosphate + CO2 + 2_Methyl_6_solanyl_1,4_benzoquinol  (cytosol)
   Genes: 102579801 and 102594989

17. R08783
   S_Adenosyl_L_methionine + 2_Methyl_6_solanyl_1,4_benzoquinol => S_Adenosyl_L_homocysteine + Plastoquinone_9  (cytosol)

18. 4-hydroxyphenyllactate:NAD+ oxidoreductase
   NADH + H+ + 3_(4_Hydroxyphenyl)pyruvate => NAD+ + 3_(4_Hydroxyphenyl)lactate  (cytosol)
   Genes: 102590277

19. 4-hydroxycinnamate formation
   3_(4_Hydroxyphenyl)lactate <=> H2O + 4_Coumarate  (cytosol)

20. 4-Coumarate:CoA ligase (AMP-forming)
   ATP + CoA + 4_Coumarate => AMP + Diphosphate + p_Coumaroyl_CoA  (cytosol)
   Genes: 102597265 and 102584603 and 102581073 and 102590237 and 102596056 and 102594991 and 102589212 and 102589793

21. Chorismate hydroxymutase
   Chorismate <=> Isochorismate  (cytosol)
   Genes: 102589572 or 102603926

22. 2-succinyl-5-enolpyruvyl-6-hydroxy-3-cyclohexene-1-carboxylate
   2_Oxoglutarate + Isochorismate => CO2 + 2_Succinyl_5_enolpyruvyl_6_hydroxy_3_cyclohexene_1_carboxylate  (cytosol)
   Genes: 102603926

23. 2-succinyl-6-hydroxy-2,4-cyclohexadiene-1-carboxylate synthase
   2_Succinyl_5_enolpyruvyl_6_hydroxy_3_cyclohexene_1_carboxylate => Pyruvate + (1R,6R)_6_Hydroxy_2_succinylcyclohexa_2,4_diene_1_carboxylate  (cytosol)
   Genes: 102603926

24. O-succinylbenzoate-CoA synthase
   (1R,6R)_6_Hydroxy_2_succinylcyclohexa_2,4_diene_1_carboxylate => H2O + 2_Succinylbenzoate  (cytosol)
   Genes: 102603926

25. O-Succinylbenzoate:CoA ligase (AMP-forming)
   ATP + CoA + 2_Succinylbenzoate => AMP + Diphosphate + 2_Succinylbenzoyl_CoA  (cytosol)
   Genes: 102599176

26. rxn05024
   2_Succinylbenzoyl_CoA => H2O + 1,4_Dihydroxy_2_naphthoyl_CoA  (cytosol)
   Genes: 102586636

27. rxn05023
   H2O + 1,4_Dihydroxy_2_naphthoyl_CoA => CoA + 1,4_Dihydroxy_2_naphthoate  (cytosol)

28. all-trans-polyprenyl-diphosphate:1,4-dihydroxy-2-naphthoate polyprenyltransferase
   all_trans_Polyprenyl diphosphate + 1,4_Dihydroxy_2_naphthoate <=> Diphosphate + CO2 + Demethylmenaquinol  (cytosol)
   Genes: 102602396

29. rxn04673
   Phytyl diphosphate + 1,4_Dihydroxy_2_naphthoate => Diphosphate + CO2 + 2_Phytyl_1,4_naphthoquinone  (cytosol)
   Genes: 102602396

30. rxn04674
   S_Adenosyl_L_methionine + 2_Phytyl_1,4_naphthoquinone => S_Adenosyl_L_homocysteine + Phylloquinone  (cytosol)
   Genes: 102585507

31. rxn11994
   NADH + H+ + Phylloquinone => NAD+ + Phylloquinol  (cytosol)
   Genes: 102585783 and 102579633 and 102587173 and 102601409 and 102602407 and 102596872 and 102598041

32. rxn06943
   all_trans_Octaprenyl diphosphate + 1,4_Dihydroxy_2_naphthoate => Diphosphate + CO2 + 2_Demethylmenaquinone  (cytosol)
   Genes: 102602396

33. s-adenosylmethione:2-demethylmenaquinol methyltransferase
   S_Adenosyl_L_methionine + 2_Demethylmenaquinone => S_Adenosyl_L_homocysteine + Menaquinone  (cytosol)
   Genes: 102585507

34. rxn03390
   Oxygen + 2_Hexaprenyl_6_methoxyphenol <=> H2O + 2_Hexaprenyl_6_methoxy_1,4_benzoquinone  (cytosol)
   Genes: 102581687

35. rxn03894
   4_Hydroxybenzoate + all_trans_Hexaprenyl diphosphate => Diphosphate + 3_Hexaprenyl_4_hydroxybenzoate  (cytosol)
   Genes: 102595300

36. solanesyl-diphosphate:4-hydroxybenzoate nonaprenyltransferase
   4_Hydroxybenzoate + all_trans_Nonaprenyl diphosphate => Diphosphate + 3_Nonaprenyl_4_hydroxybenzoate  (cytosol)
   Genes: 102595300

37. Polyisopentenylpyrolinate:4-hydroxybenzoate nonaprenyltransferase
   4_Hydroxybenzoate + all_trans_Polyprenyl diphosphate <=> Diphosphate + 4_Hydroxy_3_polyprenylbenzoate  (cytosol)
   Genes: 102595300

38. R08770
   Oxygen + 4_Hydroxy_3_polyprenylbenzoate => 3_Polyprenyl_4,5_dihydroxybenzoate  (cytosol)

39. S-adenosyl-L-methionine:3-Polyprenyl-4,5-dihydroxylate5-O-methyltransferase
   S_Adenosyl_L_methionine + 3_Polyprenyl_4,5_dihydroxybenzoate => S_Adenosyl_L_homocysteine + 3_Polyprenyl_4_hydroxy_5_methoxybenzoate  (cytosol)
   Genes: 102594881

40. 3-polyprenyl-4-hydroxy-5-methoxybenzoate carboxy-lyase(2-polyprenyl-6-methoxyphenol-forming)
   3_Polyprenyl_4_hydroxy_5_methoxybenzoate => CO2 + 2_Polyprenyl_6_methoxyphenol  (cytosol)

41. R08773
   Oxygen + 2_Polyprenyl_6_methoxyphenol => H2O + 2_Polyprenyl_6_methoxy_1,4_benzoquinone  (cytosol)
   Genes: 102581687

42. R08774
   S_Adenosyl_L_methionine + 2_Polyprenyl_6_methoxy_1,4_benzoquinone => S_Adenosyl_L_homocysteine + 2_Polyprenyl_3_methyl_6_methoxy_1,4_benzoquinone  (cytosol)
   Genes: 102585507 or 102584991

43. R08775
   H+ + NADPH + Oxygen + 2_Polyprenyl_3_methyl_6_methoxy_1,4_benzoquinone => H2O + NADP+ + 2_Polyprenyl_3_methyl_5_hydroxy_6_methoxy_1,4_benzoquinone  (cytosol)

44. R08781
   S_Adenosyl_L_methionine + 2_Polyprenyl_3_methyl_5_hydroxy_6_methoxy_1,4_benzoquinone => Ubiquinone + S_Adenosyl_L_homocysteine  (cytosol)
   Genes: 102594881

45. trans-cinnamate,NADPH:oxygen oxidoreductase (4-hydroxylating)
   H+ + NADPH + Oxygen + trans_Cinnamate => H2O + NADP+ + 4_Coumarate  (cytosol)
   Genes: 102605644 and 102586761

Genes: 102605614, 102586777, 102590152, 102578536, 102584172, 102594104, 102586039, 102606206, 102597587, 102579446, 102589321, 102591539, 102605189, 102601259, 102589572, 102603926, 102581687, 102584991, 102585507, 102585783, 102579633, 102587173, 102601409, 102602407, 102596872, 102598041, 102595300, 102586636, 102594881, 102602396, 102595018, 102584109, 102590277, 102599176, 102605644, 102586761, 102597265, 102584603, 102581073, 102590237, 102596056, 102594991, 102589212, 102589793, 102577815, 102582366, 102585030, 102577462, 102604412, 102592709, 102579801, 102594989

Subsystem: Ubiquinone and other terpenoid-quinone biosynthesis